One subsystem of Gut microbiome atlas model msp_0139, a genome-scale metabolic model of Coprobacter fastidiosus (metagenomic species pangenome msp_0139): 16 reactions.
The model file names no subsystems; reactions are grouped by the subsystem or pathway that their identifiers have in BiGG, VMH, KEGG or MetaCyc, so a group may be only a fragment of its pathway.

1. (R)-Mevalonate:NAD+ oxidoreductase (CoA-acetylating), EC 1.1.1.88
   2 NAD + CoA + Mevalonic acid <-> 2 NADH + 2 H+ + HMG-CoA  (cytosol)

2. ATP:(R)-5-phosphomevalonate phosphotransferase, EC 2.7.4.2
   ATP + 5-phosphomevalonate <-> ADP + 5-diphosphomevalonate  (cytosol)

3. ATP:(R)-5-diphosphomevalonate carboxy-lyase (dehydrating), EC 4.1.1.33
   ATP + 5-diphosphomevalonate -> ADP + Phosphate + CO2 + Isopentenyldiphosphate  (cytosol)

4. Isopentenyl-diphosphate delta3-delta2-isomerase, EC 5.3.3.2
   Isopentenyldiphosphate <-> DMAPP  (cytosol)

5. Dimethylallyl-diphosphate:isopentenyl-diphosphate, EC 2.5.1.1, 2.5.1.10, 2.5.1.29
   Isopentenyldiphosphate + DMAPP -> PPi + Geranyldiphosphate  (cytosol)

6. Geranyl-diphosphate:isopentenyl-diphosphate geranyltrans-transferase, EC 2.5.1.1, 2.5.1.10, 2.5.1.29
   Isopentenyldiphosphate + Geranyldiphosphate -> PPi + Farnesyldiphosphate  (cytosol)

7. trans,trans-Farnesyl-diphosphate:isopentenyl-diphosphate, EC 2.5.1.29
   Isopentenyldiphosphate + Farnesyldiphosphate -> PPi + Geranylgeranyl diphosphate  (cytosol)

8. decaprenyl synthase, EC 2.5.1.91
   7 Isopentenyldiphosphate + Farnesyldiphosphate -> 7 PPi + all trans Decaprenyl diphosphate  (cytosol)

9. di-trans,poly-cis-Decaprenyl-diphosphate:isopentenyl-diphosphate, EC 2.5.1.31
   7 Isopentenyldiphosphate + trans,trans,cis-Geranylgeranyl diphosphate -> 7 PPi + Bactoprenyl diphosphate  (cytosol)

10. CTP: 2-C-Methyl-D-erythritol 4-phosphate cytidylyltransferase, EC 2.7.7.60
   CTP + 2-C-methyl-D-erythritol4-phosphate <-> PPi + 4--cytidine5-diphospho-2-C-methyl-D-erythritol  (cytosol)

11. ATP: 4-(Cytidine 5'-diphospho)-2-C-methyl-D-erythritol, EC 2.7.1.148
   ATP + 4--cytidine5-diphospho-2-C-methyl-D-erythritol <-> ADP + 2-phospho-4--cytidine5-diphospho-2-C-methyl-D-erythritol  (cytosol)

12. 2-Phospho-4-(cytidine 5'-diphospho)-2-C-methyl-D-erythritol, EC 4.6.1.12
   CMP + 2-C-methyl-D-erythritol2-4-cyclodiphosphate -> 2-phospho-4--cytidine5-diphospho-2-C-methyl-D-erythritol  (cytosol)

13. 1-Deoxy-D-xylulose-5-phosphate isomeroreductase, EC 1.1.1.267
   NADP + 2-C-methyl-D-erythritol4-phosphate <-> NADPH + H+ + 1-deoxy-D-xylulose5-phosphate  (cytosol)

14. (E)-4-hydroxy-3-methylbut-2-en-1-yl-diphosphate:oxidized ferredoxinoxidoreductase (hydrating), EC 1.17.7.1
   2-C-methyl-D-erythritol2-4-cyclodiphosphate + 2 Reducedferredoxin <-> H2O + 1-Hydroxy-2-methyl-2-butenyl 4-diphosphate + 2 Oxidizedferredoxin  (cytosol)

15. isopentenyl-diphosphate:NAD(P)+ oxidoreductase, EC 1.17.1.2
   NADPH + H+ + 1-Hydroxy-2-methyl-2-butenyl 4-diphosphate -> H2O + NADP + Isopentenyldiphosphate  (cytosol)

16. 1-hydroxy-2-methyl-2-(E)-butenyl 4-diphosphate reductase (dmpp), EC 1.17.1.2
   NADH + H+ + 1-Hydroxy-2-methyl-2-butenyl 4-diphosphate -> H2O + NAD + DMAPP  (cytosol)

Subsystem: Terpenoid backbone biosynthesis